Cardiolipin Biosynthesis CL(15:0/i-16:0/i-21:0/i-24:0) (SMP0223145)

Organism: Homo sapiens
Category: Metabolite Pathway / Metabolic

Description
Cardiolipin (CL) is an important component of the inner mitochondrial membrane where it constitutes about 20% of the total lipid composition. It is essential for the optimal function of numerous enzymes that are involved in mitochondrial energy metabolism (Wikipedia). Cardiolipin biosynthesis occurs mainly in the mitochondria, but there also exists an alternative synthesis route for CDP-diacylglycerol that takes place in the endoplasmic reticulum. This second route may supplement this pathway. All membrane-localized enzymes are coloured dark green in the image. First, dihydroxyacetone phosphate (or glycerone phosphate) from glycolysis is used by the cytosolic enzyme glycerol-3-phosphate dehydrogenase [NAD(+)] to synthesize sn-glycerol 3-phosphate. Second, the mitochondrial outer membrane enzyme glycerol-3-phosphate acyltransferase esterifies an acyl-group to the sn-1 position of sn-glycerol 3-phosphate to form 1-acyl-sn-glycerol 3-phosphate (lysophosphatidic acid or LPA). Third, the enzyme 1-acyl-sn-glycerol-3-phosphate acyltransferase converts LPA into phosphatidic acid (PA or 1,2-diacyl-sn-glycerol 3-phosphate) by esterifying an acyl-group to the sn-2 position of the glycerol backbone. PA is then transferred to the inner mitochondrial membrane to continue cardiolipin synthesis. Fourth, magnesium-dependent phosphatidate cytidylyltransferase catalyzes the conversion of PA into CDP-diacylglycerol. Fifth, CDP-diacylglycerol--glycerol-3-phosphate 3-phosphatidyltransferase synthesizes phosphatidylglycerophosphate (PGP). Sixth, phosphatidylglycerophosphatase and protein-tyrosine phosphatase dephosphorylates PGP to form phosphatidylglycerol (PG). Last, cardiolipin synthase catalyzes the synthesis of cardiolipin by transferring a phosphatidyl group from a second CDP-diacylglycerol to PG. It requires a divalent metal cation cofactor.

Proteins
Glycerol-3-phosphate dehydrogenase [NAD(+)], cytoplasmic (GPD1, P21695); 1-Acyl-sn-glycerol-3-phosphate acyltransferase epsilon (AGPAT5, Q9NUQ2); Phosphatidate cytidylyltransferase 2 (CDS2, O95674); CDP-diacylglycerol--glycerol-3-phosphate 3-phosphatidyltransferase, mitochondrial (PGS1, Q32NB8); Phosphatidylglycerophosphatase and protein-tyrosine phosphatase 1 (PTPMT1, Q8WUK0); Cardiolipin synthase (CRLS1, Q9UJA2); Glycerol-3-phosphate acyltransferase

Genes in the diagram
GPAM

Metabolites
CDP-DG(15:0/15:0); Coenzyme A; Cytidine monophosphate; Cytidine triphosphate; Dihydroxyacetone phosphate; Glycerol 3-phosphate; Hydrogen Ion; LysoPA(15:0/0:0); NAD; NADH; Oleoyl-CoA; PA(15:0/15:0); PG(16:0/16:0); PGP(15:0/15:0); Phosphate; Pyrophosphate; Tetradecanoyl-CoA ; Water

Reactions among these elements
1. Dihydroxyacetone phosphate + NADH => Glycerol 3-phosphate + NAD; enzyme: Glycerol-3-phosphate dehydrogenase [NAD(+)], cytoplasmic (GPD1)
2. CDP-DG(15:0/15:0) + Glycerol 3-phosphate => PGP(15:0/15:0) + Cytidine monophosphate; enzyme: CDP-diacylglycerol--glycerol-3-phosphate 3-phosphatidyltransferase, mitochondrial

References
PMID 16678169, PMID 21173190, PMID 22409430, PMID 16460752, PMID 24549054, PMID 7772607, PMID 14702039, PMID 17974005